Peptide metabolism in Stenotrophomonas maltophilia R551 3
Subsystem of AGORA2 Stenotrophomonas maltophilia R551 3, a genome-scale metabolic model of Stenotrophomonas maltophilia R551 3, version 2.01. It holds 19 reactions and 7 genes.

1. alpha-amino acid:NAD+ oxidoreductase (deaminating) (AAAOR)
   alpha-Amino acid + H2O + NAD+ <=> 2-Oxocarboxylate + NADH + Ammonium  (cytosol)
   Genes: WP_004153019.1 or SMAL_RS15025

2. Hydrolysis of L-alanyl-L-aspartate (ALAASP1c), EC 3.4.11.23
   L-alanyl-L-aspartate + H2O <=> L-alanine + L-aspartate  (cytosol)
   Genes: (SMAL_RS06050 or SMAL_RS06525) or SMAL_RS02740 or SMAL_RS03765 or SMAL_RS01325 or SMAL_RS03765

3. Hydrolysis of L-alanyl-L-glutamine (ALAGLN1c), EC 3.4.11.23
   L-alanyl-L-glutamine + H2O <=> L-alanine + L-glutamine  (cytosol)
   Genes: (SMAL_RS06525 or SMAL_RS06050) or SMAL_RS02740 or SMAL_RS03765 or SMAL_RS01325 or SMAL_RS03765

4. Hydrolysis of L-alanyl-L-glutamate (ALAGLU1c), EC 3.4.11.23
   L-alanyl-L-glutamate + H2O <=> L-alanine + L-glutamate  (cytosol)
   Genes: (SMAL_RS06050 or SMAL_RS06525) or SMAL_RS02740 or SMAL_RS03765 or SMAL_RS01325 or SMAL_RS03765

5. Hydrolysis of L-alanylglycine (ALAGLY1c), EC 3.4.11.23
   L-alanylglycine + H2O <=> L-alanine + Glycine  (cytosol)
   Genes: (SMAL_RS06050 or SMAL_RS06525) or SMAL_RS02740 or SMAL_RS03765 or SMAL_RS01325 or SMAL_RS03765

6. Hydrolysis of L-alanyl-L-histidine (ALAHIS1c), EC 3.4.11.23
   L-alanyl-L-histidine + H2O <=> L-alanine + L-histidine  (cytosol)
   Genes: (SMAL_RS06050 or SMAL_RS06525) or SMAL_RS02740 or SMAL_RS03765 or SMAL_RS01325 or SMAL_RS03765

7. Hydrolysis of L-alanyl-L-leucine (ALALEU1c), EC 3.4.11.23
   L-alanyl-L-leucine + H2O <=> L-alanine + L-leucine  (cytosol)
   Genes: (SMAL_RS06525 or SMAL_RS06050) or SMAL_RS02740 or SMAL_RS03765 or SMAL_RS01325 or SMAL_RS03765

8. Hydrolysis of L-alanyl-L-threonine (ALATHR1c), EC 3.4.11.23
   L-alanyl-L-threonine + H2O <=> L-alanine + L-threonine  (cytosol)
   Genes: (SMAL_RS06525 or SMAL_RS06050) or SMAL_RS02740 or SMAL_RS03765 or SMAL_RS01325 or SMAL_RS03765

9. Hydrolysis of L-methionyl-L-alanine (METALA1c), EC 3.4.11.23
   H2O + L-methionyl-L-alanine <=> L-alanine + L-methionine  (cytosol)
   Genes: (SMAL_RS06525 or SMAL_RS06050) or SMAL_RS02740 or SMAL_RS03765 or SMAL_RS01325 or SMAL_RS03765

10. Hydrolysis of Glycyl-L-methionine (GLYMET1c), EC 3.4.11.23
   Glycyl-L-methionine + H2O <=> Glycine + L-methionine  (cytosol)
   Genes: (SMAL_RS06050 or SMAL_RS06525) or SMAL_RS02740 or SMAL_RS03765 or SMAL_RS01325 or SMAL_RS03765

11. Hydrolysis of Glycyl-L-asparagine (GLYASN1c), EC 3.4.11.23
   Glycyl-L-asparagine + H2O <=> L-asparagine + Glycine  (cytosol)
   Genes: (SMAL_RS06525 or SMAL_RS06050) or SMAL_RS02740 or SMAL_RS03765 or SMAL_RS01325 or SMAL_RS03765

12. Hydrolysis of Glycyl-L-aspartate (GLYASP1c), EC 3.4.11.23
   Glycyl-L-aspartate + H2O <=> L-aspartate + Glycine  (cytosol)
   Genes: (SMAL_RS06050 or SMAL_RS06525) or SMAL_RS02740 or SMAL_RS03765 or SMAL_RS01325 or SMAL_RS03765

13. Hydrolysis of Glycyl-L-glutamine (GLYGLN1c), EC 3.4.11.23
   Glycyl-L-glutamine + H2O <=> L-glutamine + Glycine  (cytosol)
   Genes: (SMAL_RS06050 or SMAL_RS06525) or SMAL_RS02740 or SMAL_RS03765 or SMAL_RS01325 or SMAL_RS03765

14. Hydrolysis of Glycyl-L-glutamate (GLYGLU1c), EC 3.4.11.23
   Glycyl-L-glutamate + H2O <=> L-glutamate + Glycine  (cytosol)
   Genes: (SMAL_RS06050 or SMAL_RS06525) or SMAL_RS02740 or SMAL_RS03765 or SMAL_RS01325 or SMAL_RS03765

15. Hydrolysis of Glycylleucine (GLYLEUHYDROc), EC 3.4.11.2
   Glycylleucine + H2O <=> Glycine + L-leucine  (cytosol)
   Genes: (SMAL_RS06050 or SMAL_RS06525) or SMAL_RS02740 or SMAL_RS03765 or SMAL_RS01325 or SMAL_RS03765

16. Hydrolysis of Glycylphenylalanine (GLYPHEHYc), EC 3.4.11.2
   Glycylphenylalanine + H2O <=> Glycine + L-phenylalanine  (cytosol)
   Genes: (SMAL_RS06525 or SMAL_RS06050) or SMAL_RS02740 or SMAL_RS03765 or SMAL_RS01325 or SMAL_RS03765

17. Hydrolysis of Prolylglycine (GLYPROPRO1c), EC 3.4.13.18
   Glycylproline + H2O <=> Glycine + L-proline  (cytosol)
   Genes: (SMAL_RS06050 or SMAL_RS06525) or SMAL_RS02740 or SMAL_RS03765 or SMAL_RS01325 or SMAL_RS03765

18. Hydrolysis of Glycyl-L-tyrosine (GLYTYR1c), EC 3.4.11.23
   Glycyl-L-tyrosine + H2O <=> Glycine + L-tyrosine  (cytosol)
   Genes: (SMAL_RS06525 or SMAL_RS06050) or SMAL_RS02740 or SMAL_RS03765 or SMAL_RS01325 or SMAL_RS03765

19. Gly-Cys aminopeptidase (AMPTASEGC)
   Gly-Cys + H2O => L-cysteine + Glycine  (cytosol)
   Genes: (SMAL_RS06525 or SMAL_RS06050) or SMAL_RS02740 or SMAL_RS03765 or SMAL_RS01325 or SMAL_RS03765

Genes: WP_004153019.1, SMAL_RS15025, SMAL_RS06050, SMAL_RS06525, SMAL_RS02740, SMAL_RS03765, SMAL_RS01325